Ubiquinone and other terpenoid-quinone biosynthesis in Shigella sonnei str Moseley
Subsystem of AGORA2 Shigella sonnei str Moseley, a genome-scale metabolic model of Shigella sonnei str Moseley, version 2.01. It holds 24 reactions and 16 genes.

1. oxidoreductase (2OMMBOX), EC 1.14.13.-
   2-Octaprenyl-3-methyl-6-methoxy-1,4-benzoquinone + Nicotinamide adenine dinucleotide phosphate - reduced + O2 → Water + Nicotinamide adenine dinucleotide phosphate + 2-Octaprenyl-3-methyl-5-hydroxy-6-methoxy-1,4-benzoquinone  (cytosol)
   Genes: 754077.4.846_16.peg

2. 3-demethylubiquinone-9 3-o-methyltransferase (DMQMT2), EC 2.1.1.64
   S-Adenosyl-L-methionine + 2-Octaprenyl-3-methyl-5-hydroxy-6-methoxy-1,4-benzoquinone ⇌ S-Adenosyl-L-homocysteine + Ubiquinone-8  (cytosol)
   Genes: 754077.4.2916_11.peg or 754077.4.2916_11.peg

3. S-adenosylmethione:2-demthylmenaquinone methyltransferase (menaquinone 8) (AMMQT8r)
   2-Demethylmenaquinone 8 + S-Adenosyl-L-methionine ⇌ S-Adenosyl-L-homocysteine + proton + Menaquinone 8  (cytosol)
   Genes: 754077.4.4919.peg

4. Chorismate pyruvate lyase (CHRPL), EC 4.1.3.40
   chorismate → 4-hydroxybenzoate + Pyruvate  (cytosol)
   Genes: 754077.4.5251_1.peg

5. Hydroxybenzoate octaprenyltransferase (HBZOPT), EC 2.5.1.39
   4-hydroxybenzoate + all-trans-Octaprenyl diphosphate → 3-Octaprenyl-4-hydroxybenzoate + Diphosphate  (cytosol)
   Genes: 754077.4.5252_4.peg

6. Octaprenyl-hydroxybenzoate decarboxylase (OPHBDC), EC 4.1.1.-
   3-Octaprenyl-4-hydroxybenzoate + proton → 2-Octaprenylphenol + Carbon dioxide  (cytosol)
   Genes: 754077.4.4927_6.peg

7. R04987 (NOPHMO), EC 1.14.13.-
   2-Octaprenylphenol + proton + Nicotinamide adenine dinucleotide phosphate - reduced + O2 → 2-Octaprenyl-6-hydroxyphenol + Water + Nicotinamide adenine dinucleotide phosphate  (cytosol)
   Genes: 754077.4.3829.peg

8. 2-octaprenyl-6-hydroxyphenol methylase (OHPHM), EC 2.1.1.222, 2.1.1.64
   2-Octaprenyl-6-hydroxyphenol + S-Adenosyl-L-methionine → 2-Octaprenyl-6-methoxyphenol + S-Adenosyl-L-homocysteine + proton  (cytosol)
   Genes: 754077.4.2916_11.peg or 754077.4.2916_11.peg

9. 2-octaprenyl-6-methoxyphenol hydroxylase (2OMPHH), EC 1.14.13.-
   2-Octaprenyl-6-methoxyphenol + O2 → 2-Octaprenyl-6-methoxy-1,4-benzoquinone + Water  (cytosol)
   Genes: 754077.4.3830.peg

10. 2-octaprenyl-6-methoxyphenol hydroxylase (anaerobic) (OMPHHX3), EC 1.14.13.-
   2-Octaprenyl-6-methoxyphenol + 2 ATP + 3 Water + Nicotinamide adenine dinucleotide → 2-Octaprenyl-6-methoxy-1,4-benzoquinol + 2 ADP + 3 proton + Nicotinamide adenine dinucleotide - reduced + 2 hydrogenphosphate  (cytosol)

11. 2-Octaprenyl-6-methoxy-benzoquinol methylase (OMBZLM), EC 2.1.1.201
   2-Octaprenyl-6-methoxy-1,4-benzoquinol + S-Adenosyl-L-methionine → 2-Octaprenyl-3-methyl-6-methoxy- 1,4-benzoquinol + S-Adenosyl-L-homocysteine + proton  (cytosol)

12. 2-Octaprenyl-3-methyl-6-methoxy-1,4-benzoquinol hydroxylase (anaerobic) (OMMBLHX3), EC 1.14.13.-
   2-Octaprenyl-3-methyl-6-methoxy- 1,4-benzoquinol + 2 ATP + 3 Water + Nicotinamide adenine dinucleotide → 2-Octaprenyl-3-methyl-5-hydroxy-6-methoxy-1,4-benzoquinol + 2 ADP + 3 proton + Nicotinamide adenine dinucleotide - reduced + 2 hydrogenphosphate  (cytosol)

13. 3-Dimethylubiquinonol 3-methyltransferase (DMQMT), EC 2.1.1.64
   2-Octaprenyl-3-methyl-5-hydroxy-6-methoxy-1,4-benzoquinol + S-Adenosyl-L-methionine → S-Adenosyl-L-homocysteine + proton + Ubiquinol-8  (cytosol)

14. 2-Octaprenylphenol hydroxylase (anaerobic) (OPHHX3)
   2-Octaprenylphenol + 2 ATP + 3 Water + Nicotinamide adenine dinucleotide → 2-Octaprenyl-6-hydroxyphenol + 2 ADP + 3 proton + Nicotinamide adenine dinucleotide - reduced + 2 hydrogenphosphate  (cytosol)

15. isochorismate synthase (ICHORS), EC 5.4.99.6
   chorismate ⇌ Isochorismate  (cytosol)
   Genes: 754077.4.2956.peg

16. 2-succinyl-5-enolpyruvyl-6-hydroxy-3-cyclohexene-1-carboxylic-acid synthase (SEPHCHS), EC 2.2.1.9
   2-Oxoglutarate + proton + Isochorismate → 2-Succinyl-5-enolpyruvyl-6-hydroxy-3-cyclohexene-1-carboxylate + Carbon dioxide  (cytosol)
   Genes: 754077.4.2955.peg

17. 2-succinyl-6-hydroxy-2,4-cyclohexadiene-1-carboxylate synthase (SHCHCS3), EC 4.2.99.20
   2-Succinyl-5-enolpyruvyl-6-hydroxy-3-cyclohexene-1-carboxylate → 2-Succinyl-6-hydroxy-2,4-cyclohexadiene-1-carboxylate + Pyruvate  (cytosol)
   Genes: 754077.4.2954.peg

18. O-succinylbenzoate-CoA synthase (SUCBZS), EC 4.2.1.-
   2-Succinyl-6-hydroxy-2,4-cyclohexadiene-1-carboxylate → Water + o-Succinylbenzoate  (cytosol)
   Genes: 754077.4.2952.peg

19. o-succinylbenzoate-CoA ligase (SUCBZL), EC 6.2.1.26
   ATP + Coenzyme A + o-Succinylbenzoate → AMP + Diphosphate + O-Succinylbenzoyl-CoA  (cytosol)
   Genes: 754077.4.2951.peg

20. 1,4-dihydroxy-2-naphthoyl-CoA synthase (DHNAS)
   proton + O-Succinylbenzoyl-CoA → 1,4-Dihydroxy-2-naphthoyl-CoA + Water  (cytosol)
   Genes: BE03_RS11170

21. 1,4-dihydroxy-2-naphthoyl-CoA hydrolase (NCOAH)
   1,4-Dihydroxy-2-naphthoyl-CoA + Water → Coenzyme A + 1,4-Dihydroxy-2-naphthoate + proton  (cytosol)
   Genes: 754077.4.1931.peg

22. 1,4-dihydroxy-2-naphthoate octaprenyltransferase (DHNAOT4), EC 2.5.1.74
   1,4-Dihydroxy-2-naphthoate + proton + all-trans-Octaprenyl diphosphate → 2-Demethylmenaquinol 8 + Carbon dioxide + Diphosphate  (cytosol)

23. S-adenosylmethione:2-demthylmenaquinole methyltransferase (menaquinone 8) (AMMQLT8), EC 2.1.1.163
   2-Demethylmenaquinol 8 + S-Adenosyl-L-methionine → S-Adenosyl-L-homocysteine + proton + Menaquinol 8  (cytosol)

24. naphthoate synthase (NPHS), EC 4.1.3.36
   O-Succinylbenzoyl-CoA → Coenzyme A + 1,4-Dihydroxy-2-naphthoate  (cytosol)
   Genes: 754077.4.2953.peg

Genes: 754077.4.846_16.peg, 754077.4.3830.peg, 754077.4.4919.peg, 754077.4.5251_1.peg, BE03_RS11170, 754077.4.2916_11.peg, 754077.4.5252_4.peg, 754077.4.2956.peg, 754077.4.1931.peg, 754077.4.3829.peg, 754077.4.2953.peg, 754077.4.4927_6.peg, 754077.4.2955.peg, 754077.4.2954.peg, 754077.4.2951.peg, 754077.4.2952.peg